Lactobacillus sp. HMSC064F12 (Tjmoutinho/Lactobacillus): Streptomycin biosynthesis
Organism: Lactobacillus sp. HMSC064F12
6 reactions and 6 genes.
The model file names no subsystems; reactions are grouped by the subsystem or pathway that their identifiers have in BiGG, VMH, KEGG or MetaCyc, so a group may be only a fragment of its pathway.

- dTDPglucose => H2O + dTDP-4-oxo-6-deoxy-D-glucose in the cytosol. dTDPglucose 4,6-hydro-lyase (EC 4.2.1.46), encoded by 1715146_._3_._peg_._2175.
- dTDP-4-oxo-6-deoxy-D-glucose <=> dTDP-4-oxo-L-rhamnose in the cytosol. dTDP-4-dehydro-6-deoxy-D-glucose 3,5-epimerase (EC 5.1.3.13), encoded by 1715146_._3_._peg_._495.
- H2O + Inositol 3-phosphate => Phosphate + L-Inositol in the cytosol. 1D-myo-Inositol 3-phosphate phosphohydrolase (EC 3.1.3.25), encoded by 1715146_._3_._peg_._1940.
- NAD + L-Inositol <=> NADH + H+ + 2-Inosose in the cytosol. myo-Inositol:NAD+ 2-oxidoreductase (EC 1.1.1.18), encoded by 1715146_._3_._peg_._881.
- ATP + Streptomycin <=> ADP + Streptomycin 6-phosphate in the cytosol. ATP:streptomycin 6-phosphotransferase (EC 2.7.1.72), encoded by 1715146_._3_._peg_._2045.
- ATP + D-Glucose <=> ADP + H+ + D-glucose-6-phosphate in the cytosol. ATP:D-glucose 6-phosphotransferase (EC 2.7.1.1, 2.7.1.2), encoded by 1715146_._3_._peg_._600.